Biosynthesis of various nucleotide sugars in an organism or community that the file does not name
Subsystem of Model Exported from COBRA Toolbox (emilpaulitz/PCM), a genome-scale metabolic model of an organism or community that the file does not name. It holds 3 reactions and 1 gene.

reaction | equation | compartment | EC | gene rule | PMID
R00885: GTP:alpha-D-mannose-1-phosphate guanylyltransferase | H+, proton + D-Mannose 1-phosphate + Guanosine triphosphate + 0.447474 prot_standard => Diphosphate, Pyrophosphate + GDP-mannose | chloroplast | 2.7.7.13 | - | -
R00888: GDP-alpha-D-mannose 4,6-hydro-lyase (GDP-4-dehydro-alpha-D-rhamnose-forming); | GDP-mannose + 1.28653 prot_Q9SNY3 => H2O, water + GDP-4-dehydro-6-deoxy-D-mannose | chloroplast | 4.2.1.47 | At5g66280 | -
R05692: GDP-L-fucose:NADP+ 4-oxidoreductase (3,5-epimerizing) | NADPH + H+, proton + GDP-4-dehydro-6-deoxy-D-mannose + 0.447474 prot_standard => NADP+ + GDP-L-fucose | chloroplast | 1.1.1.271 | - | -